blankName (QuantitativeBiology/ai-hackathon-humangem): Glycosphingolipid metabolism
Organism: Homo sapiens
25 reactions and 75 genes.

reaction | equation | compartment | EC | gene rule | PMID
MAR00787: D-Glucosyl-N-acylsphingosine glucohydrolase | glucosylceramide pool + H2O -> ceramide pool + glucose | lysosome | 3.2.1.45 | GBA1 or SAPCD1 | -
MAR00794: 3beta-Hydroxyandrost-5-en-17-one 3-sulfate sulfohydrolase | dehydroepiandrosterone sulfate + H2O -> dehydroepiandrosterone + H+ + sulfate | cytosol | 3.1.6.2 | STS | -
MAR00797: Sphingomyelin cholinephosphohydrolase | H2O + SM pool -> ceramide pool + H+ + phosphocholine | lysosome | 3.1.4.12 | SMPD3 or SMPD2 or SMPD4 or SMPD1 or ENPP7 | -
MAR00808 | globoside + H2O -> globotriaosylceramide + N-acetylgalactosamine | lysosome | 3.2.1.52 | HEXB or HEXD or HEXA | -
MAR00804 | globotriaosylceramide + H2O -> galactose + LacCer pool | lysosome | 3.2.1.52 | HEXB or HEXD or HEXA | -
MAR00832 | GM1 + H2O -> galactose + GM2 | lysosome | 3.2.1.23 | LCT and GLB1L and GLB1 and TMPPE | -
MAR00835 | GM2 + GM2A -> GM2A-GM2 | lysosome | - | GM2A | -
MAR00836 | GM2A-GM2 + H2O -> GM2A + GM3 + N-acetylgalactosamine | lysosome | 3.2.1.52 | HEXB or HEXD or HEXA | -
MAR00826 | GM3 + H2O -> LacCer pool + N-acetylneuraminate | lysosome | 3.2.1.18 | NEU2 or NEU3 or NEU4 or NEU1 | -
MAR00834: Acylneuraminyl hydrolase | H2O + GM4 -> D-galactosyl-N-acylsphingosine + H+ + N-acetylneuraminate | lysosome | 3.2.1.18 | NEU2 or TICRR or NEU3 or NEU4 or NEU1 | -
MAR00792: 3'-Phosphoadenylylsulfate:galactosylceramide 3'-sulfotransferase | D-galactosyl-N-acylsphingosine + PAPS -> H+ + PAP + sulfatide | lysosome | 2.8.2.11 | GAL3ST1 | -
MAR00790: Sulfatide sulfohydrolase | H2O + sulfatide -> D-galactosyl-N-acylsphingosine + H+ + sulfate | lysosome | 3.1.6.8 | ARSD or ARSA or ARSL | -
MAR00793 | D-galactosyl-N-acylsphingosine + H2O -> ceramide pool + glucose | lysosome | 3.2.1.46 | GALC | -
MAR00914 | H2O + psychosine -> galactose + sphingosine | lysosome | 3.2.1.46 | GALC | 8281145
MAR00915: 3'-Phosphoadenylylsulfate:galactosylsphingosine sulfotransferase | PAPS + psychosine <-> H+ + PAP + psychosine sulfate | cytosol | 2.8.2.11 | GAL3ST1 | 1330860, 1330860, 1330860, 1330860
MAR00919: UDP-alpha-D-galactose:N-acylsphingosine D-galactosyltransferase | ceramide pool + UDP-galactose -> D-galactosyl-N-acylsphingosine + H+ + UDP | cytosol | 2.4.1.45 | UGT8 | 9125199, 423891, 423891, 423891, 9125199, 9125199
MAR00924 | D-galactosyl-N-acylsphingosine + UDP-galactose -> digalactosylceramide + H+ + UDP | cytosol | 2.4.1.- | GLT8D1 or B4GALT7 or PIGV or PIGB or POMGNT1 or B4GALT1 or UGGT2 or GALNT7 or B4GALT2 or A4GNT or B4GALT6 or PIGZ or GLT8D2 or B4GALT4 or GCNT7 or STT3A or UGGT1 or B4GALNT3 or PIGM or OGT or GBGT1 or B3GNT7 or B4GALT5 or B4GALT3 or B3GALT2 or B3GALNT2 or STT3B or B4GALNT2 or MGAT5B or B3GNT2 or B3GALT1 or FUT9 or POFUT3 or QTGAL or B3GNT4 or B3GNT5 or B3GNT8 or B3GNT3 or FUT7 or B4GALNT4 or B3GALT5 or B3GLCT or FUT4 or POFUT4 or B3GNT6 or GLT6D1 or B3GNT9 or ALG1L2 | 7930586, 7930586, 7930586
MAR00920: UDP-alpha-D-galactose:N-acylsphingosine D-galactosyltransferase | ceramide pool + UDP-galactose -> D-galactosyl-N-acylsphingosine + H+ + UDP | Golgi apparatus | 2.4.1.45 | UGT8 | 9125199, 423891, 423891, 423891, 9125199, 9125199
MAR00925 | D-galactosyl-N-acylsphingosine + UDP-galactose -> digalactosylceramide + H+ + UDP | Golgi apparatus | 2.4.1.- | GLT8D1 or B4GALT7 or PIGV or PIGB or POMGNT1 or B4GALT1 or UGGT2 or GALNT7 or B4GALT2 or A4GNT or B4GALT6 or PIGZ or GLT8D2 or B4GALT4 or GCNT7 or STT3A or UGGT1 or B4GALNT3 or PIGM or OGT or GBGT1 or B3GNT7 or B4GALT5 or B4GALT3 or B3GALT2 or B3GALNT2 or STT3B or B4GALNT2 or MGAT5B or B3GNT2 or B3GALT1 or FUT9 or POFUT3 or QTGAL or B3GNT4 or B3GNT5 or B3GNT8 or B3GNT3 or FUT7 or B4GALNT4 or B3GALT5 or B3GLCT or FUT4 or POFUT4 or B3GNT6 or GLT6D1 or B3GNT9 or ALG1L2 | 7930586, 7930586, 7930586
MAR00921: UDP-alpha-D-galactose:N-acylsphingosine D-galactosyltransferase | ceramide pool + UDP-galactose -> D-galactosyl-N-acylsphingosine + H+ + UDP | endoplasmic reticulum | 2.4.1.45 | UGT8 | 9125199, 423891, 423891, 423891, 9125199, 9125199
MAR00926: UDP-alpha-D-galactose:beta-D-glucosyl-(1<->1)-ceramide 4-beta-D-galactosyltransferase | glucosylceramide pool + UDP-galactose -> H+ + LacCer pool + UDP | cytosol | 2.4.1.- | GLT8D1 or B4GALT7 or PIGV or PIGB or POMGNT1 or B4GALT1 or UGGT2 or GALNT7 or B4GALT2 or A4GNT or B4GALT6 or PIGZ or GLT8D2 or B4GALT4 or GCNT7 or STT3A or UGGT1 or B4GALNT3 or PIGM or OGT or GBGT1 or B3GNT7 or B4GALT5 or B4GALT3 or B3GALT2 or B3GALNT2 or STT3B or B4GALNT2 or MGAT5B or B3GNT2 or B3GALT1 or FUT9 or POFUT3 or QTGAL or B3GNT4 or B3GNT5 or B3GNT8 or B3GNT3 or FUT7 or B4GALNT4 or B3GALT5 or B3GLCT or FUT4 or POFUT4 or B3GNT6 or GLT6D1 or B3GNT9 or ALG1L2 | 11172001, 11172001, 11172001
MAR03248: N-Acylsphingosine Galactosyltransferase | UDP-galactose + ceramide pool -> H+ + UDP + D-galactosyl-N-acylsphingosine | extracellular | 2.4.1.47 | - | 423891, 9125199
MAR03249: N-Acylsphingosine Galactosyltransferase | UDP-galactose + ceramide pool -> H+ + UDP + D-galactosyl-N-acylsphingosine | nucleus | 2.4.1.47 | - | 423891, 9125199
MAR03251: Galactosylceramide Sulfotransferase | PAPS + psychosine -> H+ + PAP + psychosine sulfate | Golgi apparatus | 2.8.2.11 | GAL3ST1 | 1330860
MAR03253: Galactosylceramide Sulfotransferase | PAPS + Galactosyl Glucosyl Ceramide -> PAP + lactosylceramide sulfate | Golgi apparatus | 2.8.2.11 | GAL3ST1 | 1330860

Genes: GBA1, SAPCD1, ARSD, ARSA, ARSL, GAL3ST1, GALC, STS, SMPD3, SMPD2, SMPD4, SMPD1, ENPP7, HEXB, HEXD, HEXA, NEU2, NEU3, NEU4, NEU1, LCT, GLB1L, GLB1, TMPPE, TICRR, GM2A, UGT8, GLT8D1, B4GALT7, PIGV, PIGB, POMGNT1, B4GALT1, UGGT2, GALNT7, B4GALT2, A4GNT, B4GALT6, PIGZ, GLT8D2, B4GALT4, GCNT7, STT3A, UGGT1, B4GALNT3, PIGM, OGT, GBGT1, B3GNT7, B4GALT5, B4GALT3, B3GALT2, B3GALNT2, STT3B, B4GALNT2, MGAT5B, B3GNT2, B3GALT1, FUT9, POFUT3, QTGAL, B3GNT4, B3GNT5, B3GNT8, B3GNT3, FUT7, B4GALNT4, B3GALT5, B3GLCT, FUT4, POFUT4, B3GNT6, GLT6D1, B3GNT9, ALG1L2